One subsystem of GCA_003086385-draft (mjrimon/Sulfolobus-panGEM), a genome-scale metabolic model of an organism or community that the file does not name: 7 reactions and 3 genes.

- NAD + CoA + Pyruvate → NADH + CO2 + Acetyl-CoA in the cytosol. pyruvate:NAD+ 2-oxidoreductase (CoA-acetylating) (EC 1.8.1.4, 1.6.4.3), encoded by PVU68053.1 or PVU68268.1 or PVU68122.1.
- NAD + Glycine + Tetrahydrofolate → NH3 + NADH + CO2 + 5-10-Methylenetetrahydrofolate in the cytosol. glycine synthase (EC 1.8.1.4, 1.6.4.3), encoded by PVU68122.1.
- NAD + Dihydrolipoamide ⇌ H+ + NADH + Lipoamide in the cytosol. Dihydrolipoamide:NAD+ oxidoreductase (EC 1.8.1.4, 1.6.4.3), encoded by PVU68122.1.
- H+ + NAD + CoA + 2-Oxoadipate → NADH + CO2 + Glutaryl-CoA in the cytosol. 2-oxoadipate dehydrogenase complex (EC 1.8.1.4, 1.6.4.3), encoded by PVU68122.1.
- NAD + Dihydrolipolprotein ⇌ H+ + NADH + Lipoylprotein in the cytosol. dihydrolipoylprotein:NAD+ oxidoreductase (EC 1.8.1.4, 1.6.4.3), encoded by PVU68122.1.
- NAD + CoA + 2-Oxoglutarate → NADH + CO2 + Succinyl-CoA in the cytosol. 2-Oxoglutarate dehydrogenase complex (EC 1.8.1.4, 1.6.4.3), encoded by PVU68122.1.
- NAD + Dihydrolipoamide-E ⇌ H+ + NADH + Enzyme N6-(lipoyl)lysine in the cytosol. enzyme N6-(dihydrolipoyl)lysine:NAD+ oxidoreductase (EC 1.8.1.4, 1.6.4.3), encoded by PVU68122.1.

Genes: PVU68053.1, PVU68268.1, PVU68122.1

Subsystem: glycine biosynthesis II